Glycerophospholipid metabolism in Escherichia coli KTE22 (part 2 of 2)
Subsystem of AGORA2 Escherichia coli KTE22, a genome-scale metabolic model of Escherichia coli KTE22, version 2.01. It holds 204 reactions and 79 genes.

105. isotetradecanoyl-glycerol-3-phosphate O-acyltransferase (G3PATI14), EC 2.3.1.15
   Glycerol 3-phosphate + proton + fa1coa,Iso-C14:0 CoA Isotetradecanoyl-CoA => 1-isotetradecanoyl-sn-glycerol 3-phosphate (12-methyl-tridecanoyl, iso-C14) + Coenzyme A  (cytosol)
   Genes: (WEA_RS04010 or WP_001272796.1) or (WEA_RS19760 and WEA_RS09055)

106. isotetradecanoyl-1-acylglycerol-3-phosphate O-acyltransferase (ACOAAGPATI14), EC 2.3.1.51
   1-isotetradecanoyl-sn-glycerol 3-phosphate (12-methyl-tridecanoyl, iso-C14) + fa1coa,Iso-C14:0 CoA Isotetradecanoyl-CoA => Coenzyme A + proton + 1,2-diisotetradecanoyl-sn-glycerol 3-phosphate (12-methyl-tridecanoyl, iso-C14)  (cytosol)
   Genes: WP_000965712.1 or WEA_RS09295

107. isotetradecanoyl-phosphatidate cytidylyltransferase (DASYNI14), EC 2.7.7.41
   CTP + proton + 1,2-diisotetradecanoyl-sn-glycerol 3-phosphate (12-methyl-tridecanoyl, iso-C14) => CDP-1,2-diisotetradecanoylglycerol (12-methyl-tridecanoyl, iso-C14) + Diphosphate  (cytosol)
   Genes: WP_000922441.1 or WEA_RS00785 or WEA_RS17960

108. isotetradecanoyl-CDPdiacylglycerolsn-glycerol-3-phosphate 3-phosphatidyltransferase (PGSAI14), EC 2.7.8.5
   CDP-1,2-diisotetradecanoylglycerol (12-methyl-tridecanoyl, iso-C14) + Glycerol 3-phosphate => CMP + proton + Phosphatidylglycerophosphate (12-methyltridecanoyl, iso-C14)  (cytosol)
   Genes: WP_001160187.1 or WEA_RS17965 or WEA_RS15800

109. isotetradecanoyl-Phosphatidylglycerophosphate phosphohydrolase (PGPPI14), EC 3.1.3.27
   Water + Phosphatidylglycerophosphate (12-methyltridecanoyl, iso-C14) => Phosphatidylglycerol (12-methyltridecanoyl, iso-C14) + hydrogenphosphate  (cytosol)
   Genes: (WEA_RS22755 or WP_000154049.1) or (WEA_RS18355 or WP_001256553.1)

110. isotetradecanoyl-CDPdiacylglycerol-serine O-phosphatidyltransferase (PSSAI14), EC 2.7.8.8
   CDP-1,2-diisotetradecanoylglycerol (12-methyl-tridecanoyl, iso-C14) + L-serine => CMP + proton + Phosphatidylserine (12-methyl-tridecanoyl, iso-C14)  (cytosol)
   Genes: WEA_RS12010

111. isotetradecanoyl-phosphatidylserine decarboxylase (PSDI14), EC 4.1.1.65
   proton + Phosphatidylserine (12-methyl-tridecanoyl, iso-C14) => Carbon dioxide + Phosphatidylethanolamine (12-methyl-tridecanoyl, iso-C14)  (cytosol)
   Genes: WEA_RS02995

112. isopentadecanoyl-glycerol-3-phosphate O-acyltransferase (G3PATI15), EC 2.3.1.15
   Glycerol 3-phosphate + proton + fa3coa,Iso-C15:0 CoA Isopentadecanoyl-CoA => 1-isopentadecanoyl-sn-glycerol 3-phosphate (13-methyl-tetradecanoyl, iso-C15) + Coenzyme A  (cytosol)
   Genes: (WP_001272796.1 or WEA_RS04010) or (WEA_RS19760 and WEA_RS09055)

113. isopentadecanoyl-1-acylglycerol-3-phosphate O-acyltransferase (ACOAAGPATI15), EC 2.3.1.51
   1-isopentadecanoyl-sn-glycerol 3-phosphate (13-methyl-tetradecanoyl, iso-C15) + fa3coa,Iso-C15:0 CoA Isopentadecanoyl-CoA => Coenzyme A + proton + 1,2-diisopentadecanoyl-sn-glycerol 3-phosphate (13-methyl-tetradecanoyl, iso-C15)  (cytosol)
   Genes: WP_000965712.1 or WEA_RS09295

114. isopentadecanoyl-phosphatidate cytidylyltransferase (DASYNI15), EC 2.7.7.41
   CTP + proton + 1,2-diisopentadecanoyl-sn-glycerol 3-phosphate (13-methyl-tetradecanoyl, iso-C15) => CDP-1,2-diisopentadecanoylglycerol (13-methyl-tetradecanoyl, iso-C15) + Diphosphate  (cytosol)
   Genes: WEA_RS17960 or WP_000922441.1 or WEA_RS00785

115. isopentadecanoyl-CDPdiacylglycerolsn-glycerol-3-phosphate 3-phosphatidyltransferase (PGSAI15), EC 2.7.8.5
   CDP-1,2-diisopentadecanoylglycerol (13-methyl-tetradecanoyl, iso-C15) + Glycerol 3-phosphate => CMP + proton + Phosphatidylglycerophosphate (13-methyltetradecanoyl, iso-C15)  (cytosol)
   Genes: WP_001160187.1 or WEA_RS17965 or WEA_RS15800

116. isopentadecanoyl-Phosphatidylglycerophosphate phosphohydrolase (PGPPI15), EC 3.1.3.27
   Water + Phosphatidylglycerophosphate (13-methyltetradecanoyl, iso-C15) => Phosphatidylglycerol (13-methyltetradecanoyl, iso-C15) + hydrogenphosphate  (cytosol)
   Genes: (WEA_RS22755 or WP_000154049.1) or (WEA_RS18355 or WP_001256553.1)

117. isopentadecanoyl-CDPdiacylglycerol-serine O-phosphatidyltransferase (PSSAI15), EC 2.7.8.8
   CDP-1,2-diisopentadecanoylglycerol (13-methyl-tetradecanoyl, iso-C15) + L-serine => CMP + proton + Phosphatidylserine (13-methyl-tetradecanoyl, iso-C15)  (cytosol)
   Genes: WEA_RS12010

118. isopentadecanoyl-phosphatidylserine decarboxylase (PSDI15), EC 4.1.1.65
   proton + Phosphatidylserine (13-methyl-tetradecanoyl, iso-C15) => Carbon dioxide + Phosphatidylethanolamine (13-methyl-tetradecanoyl, iso-C15)  (cytosol)
   Genes: WEA_RS02995

119. isohexadecanoyl-glycerol-3-phosphate O-acyltransferase (G3PATI16), EC 2.3.1.15
   Glycerol 3-phosphate + proton + fa6coa,Iso-C16:0 CoA Isohexadecanoyl-CoA => 1-isohexadecanoyl-sn-glycerol 3-phosphate (14-methyl-pentadecanoyl, iso-C16) + Coenzyme A  (cytosol)
   Genes: (WEA_RS04010 or WP_001272796.1) or (WEA_RS09055 and WEA_RS19760)

120. isohexadecanoyl-1-acylglycerol-3-phosphate O-acyltransferase (ACOAAGPATI16), EC 2.3.1.51
   1-isohexadecanoyl-sn-glycerol 3-phosphate (14-methyl-pentadecanoyl, iso-C16) + fa6coa,Iso-C16:0 CoA Isohexadecanoyl-CoA => Coenzyme A + proton + 1,2-diisohexadecanoyl-sn-glycerol 3-phosphate (14-methyl-pentadecanoyl, iso-C16)  (cytosol)
   Genes: WEA_RS09295 or WP_000965712.1

121. isohexadecanoyl-phosphatidate cytidylyltransferase (DASYNI16), EC 2.7.7.41
   CTP + proton + 1,2-diisohexadecanoyl-sn-glycerol 3-phosphate (14-methyl-pentadecanoyl, iso-C16) => CDP-1,2-diisohexadecanoylglycerol (14-methyl-pentadecanoyl, iso-C16) + Diphosphate  (cytosol)
   Genes: WEA_RS17960 or WP_000922441.1 or WEA_RS00785

122. isohexadecanoyl-CDPdiacylglycerolsn-glycerol-3-phosphate 3-phosphatidyltransferase (PGSAI16), EC 2.7.8.5
   CDP-1,2-diisohexadecanoylglycerol (14-methyl-pentadecanoyl, iso-C16) + Glycerol 3-phosphate => CMP + proton + Phosphatidylglycerophosphate (14-methylpentadecanoyl, iso-C16)  (cytosol)
   Genes: WP_001160187.1 or WEA_RS15800 or WEA_RS17965

123. isohexadecanoyl-Phosphatidylglycerophosphate phosphohydrolase (PGPPI16), EC 3.1.3.27
   Water + Phosphatidylglycerophosphate (14-methylpentadecanoyl, iso-C16) => Phosphatidylglycerol (14-methylpentadecanoyl, iso-C16) + hydrogenphosphate  (cytosol)
   Genes: (WP_000154049.1 or WEA_RS22755) or (WEA_RS18355 or WP_001256553.1)

124. isohexadecanoyl-CDPdiacylglycerol-serine O-phosphatidyltransferase (PSSAI16), EC 2.7.8.8
   CDP-1,2-diisohexadecanoylglycerol (14-methyl-pentadecanoyl, iso-C16) + L-serine => CMP + proton + Phosphatidylserine (14-methyl-pentadecanoyl, iso-C16)  (cytosol)
   Genes: WEA_RS12010

125. isohexadecanoyl-phosphatidylserine decarboxylase (PSDI16), EC 4.1.1.65
   proton + Phosphatidylserine (14-methyl-pentadecanoyl, iso-C16) => Carbon dioxide + Phosphatidylethanolamine (14-methyl-pentadecanoyl, iso-C16)  (cytosol)
   Genes: WEA_RS02995

126. isoheptadecanoyl-glycerol-3-phosphate O-acyltransferase (G3PATI17), EC 2.3.1.15
   Glycerol 3-phosphate + fa11coa, Iso-C17:0 CoA Isoheptadecanoyl-CoA => 1-isoheptadecanoyl-sn-glycerol 3-phosphate (15-methyl-hexadecanoyl, iso-C17) + Coenzyme A  (cytosol)
   Genes: (WP_001272796.1 or WEA_RS04010) or (WEA_RS09055 and WEA_RS19760)

127. isoheptadecanoyl-1-acylglycerol-3-phosphate O-acyltransferase (ACOAAGPATI17), EC 2.3.1.51
   1-isoheptadecanoyl-sn-glycerol 3-phosphate (15-methyl-hexadecanoyl, iso-C17) + fa11coa, Iso-C17:0 CoA Isoheptadecanoyl-CoA => Coenzyme A + 1,2-diisoheptadecanoyl-sn-glycerol 3-phosphate (15-methyl-hexadecanoyl, iso-C17)  (cytosol)
   Genes: WEA_RS09295 or WP_000965712.1

128. isoheptadecanoyl-phosphatidate cytidylyltransferase (DASYNI17), EC 2.7.7.41
   CTP + proton + 1,2-diisoheptadecanoyl-sn-glycerol 3-phosphate (15-methyl-hexadecanoyl, iso-C17) => CDP-1,2-diisoheptadecanoylglycerol (15-methyl-hexadecanoyl, iso-C17) + Diphosphate  (cytosol)
   Genes: WEA_RS17960 or WP_000922441.1 or WEA_RS00785

129. isoheptadecanoyl-CDPdiacylglycerolsn-glycerol-3-phosphate 3-phosphatidyltransferase (PGSAI17), EC 2.7.8.5
   CDP-1,2-diisoheptadecanoylglycerol (15-methyl-hexadecanoyl, iso-C17) + Glycerol 3-phosphate => CMP + proton + Phosphatidylglycerophosphate (15-methyl-hexadecanoyl, iso-C17)  (cytosol)
   Genes: WP_001160187.1 or WEA_RS15800 or WEA_RS17965

130. isoheptadecanoyl-Phosphatidylglycerophosphate phosphohydrolase (PGPPI17), EC 3.1.3.27
   Water + Phosphatidylglycerophosphate (15-methyl-hexadecanoyl, iso-C17) => Phosphatidylglycerol (15-methyl-hexadecanoyl, iso-C17) + hydrogenphosphate  (cytosol)
   Genes: (WP_000154049.1 or WEA_RS22755) or (WEA_RS18355 or WP_001256553.1)

131. isoheptadecanoyl-CDPdiacylglycerol-serine O-phosphatidyltransferase (PSSAI17), EC 2.7.8.8
   CDP-1,2-diisoheptadecanoylglycerol (15-methyl-hexadecanoyl, iso-C17) + L-serine => CMP + proton + Phosphatidylserine (15-methyl-hexadecanoyl, iso-C17)  (cytosol)
   Genes: WEA_RS12010

132. isoheptadecanoyl-phosphatidylserine decarboxylase (PSDI17), EC 4.1.1.65
   proton + Phosphatidylserine (15-methyl-hexadecanoyl, iso-C17) => Carbon dioxide + Phosphatidylethanolamine (15-methyl-hexadecanoyl, iso-C17)  (cytosol)
   Genes: WEA_RS02995

133. Glycerol-3-Phosphate Dehydrogenase (NAD) (G3PD1), EC 1.1.1.94
   Glycerol 3-phosphate + Nicotinamide adenine dinucleotide <=> Dihydroxyacetone phosphate + proton + Nicotinamide adenine dinucleotide - reduced  (cytosol)
   Genes: WEA_RS06375 or WEA_RS06375

134. Alkaline Phosphatase (ALKP), EC 3.1.3.1
   Dihydroxyacetone phosphate + Water => glycerone + hydrogenphosphate  (cytosol)
   Genes: (WP_000814404.1 or WEA_RS22920) or WP_000114251.1

135. Acyl-CoA:glycerone-phosphate O-acyltransferase (GPOAT)
   Acyl coenzyme A + Dihydroxyacetone phosphate <=> 1-acylglycerone 3-phosphate(2-) + Coenzyme A + proton  (cytosol)
   Genes: WP_001122785.1 or WEA_RS04185

136. glycerol-3-phosphate dehydrogenase (NADP) (G3PD2), EC 1.1.1.94
   Glycerol 3-phosphate + Nicotinamide adenine dinucleotide phosphate => Dihydroxyacetone phosphate + proton + Nicotinamide adenine dinucleotide phosphate - reduced  (cytosol)
   Genes: WEA_RS06375 or WEA_RS06375

137. glycerol-3-phosphate dehydrogenase (ubiquinone-8) (G3PD5), EC 1.1.99.5
   Glycerol 3-phosphate + Ubiquinone-8 => Dihydroxyacetone phosphate + Ubiquinol-8  (cytosol)
   Genes: WP_000448161.1

138. glycerol-3-phosphate dehydrogenase (menaquinone-8) (G3PD6), EC 1.1.99.5
   Glycerol 3-phosphate + Menaquinone 8 => Dihydroxyacetone phosphate + Menaquinol 8  (cytosol)
   Genes: WEA_RS07355 or ((WEA_RS13785 or WP_001209932.1) and WEA_RS13790)

139. glycerol-3-phosphate dehydrogenase (demethylmenaquinone-8) (G3PD7), EC 1.1.99.5
   2-Demethylmenaquinone 8 + Glycerol 3-phosphate => 2-Demethylmenaquinol 8 + Dihydroxyacetone phosphate  (cytosol)
   Genes: WEA_RS07355 or ((WEA_RS13785 or WP_001209932.1) and WEA_RS13790)

140. glycerol 3 phosphate dehydrogenase FAD irreversible (G3PD8i)
   Flavin adenine dinucleotide oxidized + Glycerol 3-phosphate => Dihydroxyacetone phosphate + Flavin adenine dinucleotide reduced  (cytosol)
   Genes: (WP_001209932.1 or WEA_RS13785) or WEA_RS07355 or WEA_RS13790 or WP_000448161.1

141. Phosphatidylserine syntase (n-C14:0) (PSSA140), EC 2.7.8.8
   CDP-1,2-ditetradecanoylglycerol + L-serine => CMP + proton + phosphatidylserine (ditetradecanoyl, n-C14:0)  (cytosol)
   Genes: WEA_RS12010

142. Phosphatidylserine decarboxylase (n-C14:0) (PSD140), EC 4.1.1.65
   proton + phosphatidylserine (ditetradecanoyl, n-C14:0) => Carbon dioxide + phosphatidylethanolamine (ditetradecanoyl, n-C14:0)  (cytosol)
   Genes: WEA_RS02995

143. N-Acyl-L-amino-acid amidohydrolase (ALAAH)
   N-Acyl-L-amino acid + Water <=> R total + proton + L-2-Amino acid  (cytosol)
   Genes: WP_001277797.1

144. 6-carboxyhexanoate-CoA ligase (CHCOAL), EC 6.2.1.14
   ATP + Coenzyme A + Pimelate => AMP + Pimeloyl-CoA + Diphosphate  (cytosol)

145. diacylglycerol kinase (n-C12:0) (DAGK120), EC 2.7.1.107
   1,2-Diacyl-sn-glycerol (didodecanoyl, n-C12:0) + ATP => ADP + proton + 1,2-didodecanoyl-sn-glycerol 3-phosphate  (cytosol)
   Genes: WP_000002899.1 or WEA_RS04005

146. diacylglycerol kinase (n-C14:0) (DAGK140), EC 2.7.1.107
   1,2-Diacyl-sn-glycerol (ditetradecanoyl, n-C14:0) + ATP => ADP + proton + 1,2-ditetradecanoyl-sn-glycerol 3-phosphate  (cytosol)
   Genes: WP_000002899.1 or WEA_RS04005

147. diacylglycerol kinase (n-C14:1) (DAGK141), EC 2.7.1.107
   1,2-Diacyl-sn-glycerol (ditetradec-7-enoyl, n-C14:1) + ATP => ADP + proton + 1,2-ditetradec-7-enoyl-sn-glycerol 3-phosphate  (cytosol)
   Genes: WEA_RS04005 or WP_000002899.1

148. diacylglycerol kinase (n-C16:0) (DAGK160), EC 2.7.1.107
   1,2-Diacyl-sn-glycerol (dihexadecanoyl, n-C16:0) + ATP => ADP + proton + 1,2-dihexadecanoyl-sn-glycerol 3-phosphate  (cytosol)
   Genes: WEA_RS04005 or WP_000002899.1

149. diacylglycerol kinase (n-C16:1) (DAGK161), EC 2.7.1.107
   1,2-Diacyl-sn-glycerol (dihexadec-9-enoyl, n-C16:1) + ATP => ADP + proton + 1,2-dihexadec-9-enoyl-sn-glycerol 3-phosphate  (cytosol)
   Genes: WEA_RS04005 or WP_000002899.1

150. diacylglycerol kinase (n-C18:0) (DAGK180), EC 2.7.1.107
   1,2-Diacyl-sn-glycerol (dioctadecanoyl, n-C18:0) + ATP => ADP + proton + 1,2-dioctadecanoyl-sn-glycerol 3-phosphate  (cytosol)
   Genes: WP_000002899.1 or WEA_RS04005

151. diacylglycerol kinase (n-C18:1) (DAGK181), EC 2.7.1.107
   1,2-Diacyl-sn-glycerol (dioctadec-11-enoyl, n-C18:1) + ATP => ADP + proton + 1,2-dioctadec-11-enoyl-sn-glycerol 3-phosphate  (cytosol)
   Genes: WEA_RS04005 or WP_000002899.1

152. Ethanolamine-Phosphate Cytidylyltransferase (EPCTX), EC 2.7.7.14
   (2-Aminoethyl)phosphonate + CTP + proton => CMP-2-aminoethylphosphonate + Diphosphate  (cytosol)
   Genes: WEA_RS21825

153. Glycerophosphodiester Phosphodiesterase (Glycerophosphocholine) (GPDDA1), EC 3.1.4.2, 3.1.4.46
   sn-Glycero-3-phosphocholine + Water => Choline + Glycerol 3-phosphate + proton  (cytosol)
   Genes: (WEA_RS07215 or WP_000779084.1 or WP_000073603.1) or WEA_RS13800

154. Choline dehydrogenase (NADP) (CHOLDH)
   Choline + Nicotinamide adenine dinucleotide phosphate <=> betaine aldehyde + proton + Nicotinamide adenine dinucleotide phosphate - reduced  (cytosol)
   Genes: WP_001058819.1 or WEA_RS02440 or WP_000135343.1 or WEA_RS18800 or WP_000234743.1 or WP_000645197.1 or WEA_RS06460 or WEA_RS04875 or WP_000737377.1 or WEA_RS17665 or WP_000061766.1 or WEA_RS21675 or WEA_RS23090

155. Phosphatidylcholine:Sterol O-Acyltransferase (HMR_0634), EC 2.3.1.43
   cholesterol + Phosphatidylcholine => lysophosphatidylcholine + cholesterol ester  (cytosol)
   Genes: WEA_RS21265 or WP_000524959.1 or WP_000638121.1

156. Lysolecithin 2,3-acylmutase (LPCHOL23AM)
   2-Acyl-Sn-Glycero-3-Phosphocholine <=> lysophosphatidylcholine  (cytosol)
   Genes: WEA_RS08540 or WP_000071137.1

157. anteisoheptadecanoyl-Diacylglycerol kinase (IAHDGK), EC 2.7.1.107
   1,2-Dianteisoheptadecanoyl-sn-glycerol + ATP => ADP + proton + 1,2-dianteisoheptadecanoyl-sn-glycerol 3-phosphate (14-methyl-hexadecanoyl, anteiso-C17)  (cytosol)
   Genes: WP_000002899.1 or WEA_RS04005

158. anteisopentadecanoyl-Diacylglycerol kinase (IAPDGK), EC 2.7.1.107
   1,2-Dianteisopentadecanoyl-sn-glycerol + ATP => ADP + proton + 1,2-dianteisopentadecanoyl-sn-glycerol 3-phosphate (12-methyl-tetradecanoyl, anteiso-C15)  (cytosol)
   Genes: WEA_RS04005 or WP_000002899.1

159. isoheptadecanoyl-Diacylglycerol kinase (IHDGK), EC 2.7.1.107
   1,2-Diisoheptadecanoyl-sn-glycerol + ATP => ADP + proton + 1,2-diisoheptadecanoyl-sn-glycerol 3-phosphate (15-methyl-hexadecanoyl, iso-C17)  (cytosol)
   Genes: WEA_RS04005 or WP_000002899.1

160. isohexadecanoyl-Diacylglycerol kinase (IHXDGK), EC 2.7.1.107
   1,2-Diisohexadecanoyl-sn-glycerol + ATP => ADP + proton + 1,2-diisohexadecanoyl-sn-glycerol 3-phosphate (14-methyl-pentadecanoyl, iso-C16)  (cytosol)
   Genes: WP_000002899.1 or WEA_RS04005

161. isopentadecanoyl-Diacylglycerol kinase (IPDGK), EC 2.7.1.107
   1,2-Diisopentadecanoyl-sn-glycerol + ATP => ADP + proton + 1,2-diisopentadecanoyl-sn-glycerol 3-phosphate (13-methyl-tetradecanoyl, iso-C15)  (cytosol)
   Genes: WEA_RS04005 or WP_000002899.1

162. isotetradecanoyl-Diacylglycerol kinase (ITDGK), EC 2.7.1.107
   1,2-Diisotetradecanoyl-sn-glycerol + ATP => ADP + proton + 1,2-diisotetradecanoyl-sn-glycerol 3-phosphate (12-methyl-tridecanoyl, iso-C14)  (cytosol)
   Genes: WEA_RS04005 or WP_000002899.1

163. Lysophospholipase L1 (2-acylglycerophosphoethanolamine, n-C12:0) (LPLIPAL1E120), EC 3.1.1.5
   1-Acyl-sn-glycero-3-phosphoethanolamine (n-C12:0) + Water => laurate + sn-Glycero-3-phosphoethanolamine + proton  (cytosol)
   Genes: WEA_RS05210 or WP_000487668.1

164. Glycerophosphodiester phosphodiesterase (Glycerophosphoethanolamine) (GPDDA2), EC 3.1.4.46
   sn-Glycero-3-phosphoethanolamine + Water => Ethanolamine + Glycerol 3-phosphate + proton  (cytosol)
   Genes: (WP_000073603.1 or WP_000779084.1 or WEA_RS07215) or WEA_RS13800

165. Lysophospholipase L1 (2-acylglycerophosphoethanolamine, n-C14:0) (LPLIPAL1E140), EC 3.1.1.5
   1-Acyl-sn-glycero-3-phosphoethanolamine (n-C14:0) + Water => sn-Glycero-3-phosphoethanolamine + proton + tetradecanoate (n-C14:0)  (cytosol)
   Genes: WP_000487668.1 or WEA_RS05210

166. Lysophospholipase L1 (2-acylglycerophosphoethanolamine, n-C14:1) (LPLIPAL1E141), EC 3.1.1.5
   1-Acyl-sn-glycero-3-phosphoethanolamine (n-C14:1) + Water => sn-Glycero-3-phosphoethanolamine + proton + tetradecenoate (n-C14:1)  (cytosol)
   Genes: WEA_RS05210 or WP_000487668.1

167. Lysophospholipase L1 (2-acylglycerophosphoethanolamine, n-C16:0) (LPLIPAL1E160), EC 3.1.1.5
   1-Acyl-sn-glycero-3-phosphoethanolamine (n-C16:0) + Water => sn-Glycero-3-phosphoethanolamine + proton + Hexadecanoate (n-C16:0)  (cytosol)
   Genes: WP_000487668.1 or WEA_RS05210

168. Lysophospholipase L1 (2-acylglycerophosphoethanolamine, n-C16:1) (LPLIPAL1E161), EC 3.1.1.5
   1-Acyl-sn-glycero-3-phosphoethanolamine (n-C16:1) + Water => sn-Glycero-3-phosphoethanolamine + proton + Hexadecenoate (n-C16:1)  (cytosol)
   Genes: WP_000487668.1 or WEA_RS05210

169. Lysophospholipase L1 (2-acylglycerophosphoethanolamine, n-C18:0) (LPLIPAL1E180), EC 3.1.1.5
   1-Acyl-sn-glycero-3-phosphoethanolamine (n-C18:0) + Water => sn-Glycero-3-phosphoethanolamine + proton + octadecanoate (n-C18:0)  (cytosol)
   Genes: WP_000487668.1 or WEA_RS05210

170. Lysophospholipase L1 (2-acylglycerophosphoethanolamine, n-C18:1) (LPLIPAL1E181), EC 3.1.1.5
   1-Acyl-sn-glycero-3-phosphoethanolamine (n-C18:1) + Water => sn-Glycero-3-phosphoethanolamine + proton + octadecenoate (n-C18:1)  (cytosol)
   Genes: WEA_RS05210 or WP_000487668.1

171. Lysophospholipase L1 (2-acylglycerophosphoglycerol, n-C12:0) (LPLIPAL1G120), EC 3.1.1.5
   1-Acyl-sn-glycero-3-phosphoglycerol (n-C12:0) + Water => laurate + Glycerophosphoglycerol + proton  (cytosol)
   Genes: WP_000487668.1 or WEA_RS05210

172. Glycerophosphodiester phosphodiesterase (Glycerophosphoglycerol) (GPDDA4), EC 3.1.4.46
   Glycerophosphoglycerol + Water => Glycerol 3-phosphate + Glycerol + proton  (cytosol)
   Genes: (WP_000779084.1 or WEA_RS07215 or WP_000073603.1) or WEA_RS13800

173. Lysophospholipase L1 (2-acylglycerophosphoglycerol, n-C14:0) (LPLIPAL1G140), EC 3.1.1.5
   1-Acyl-sn-glycero-3-phosphoglycerol (n-C14:0) + Water => Glycerophosphoglycerol + proton + tetradecanoate (n-C14:0)  (cytosol)
   Genes: WEA_RS05210 or WP_000487668.1

174. Lysophospholipase L1 (2-acylglycerophosphoglycerol, n-C14:1) (LPLIPAL1G141), EC 3.1.1.5
   1-Acyl-sn-glycero-3-phosphoglycerol (n-C14:1) + Water => Glycerophosphoglycerol + proton + tetradecenoate (n-C14:1)  (cytosol)
   Genes: WEA_RS05210 or WP_000487668.1

175. Lysophospholipase L1 (2-acylglycerophosphoglycerol, n-C16:0) (LPLIPAL1G160), EC 3.1.1.5
   1-Acyl-sn-glycero-3-phosphoglycerol (n-C16:0) + Water => Glycerophosphoglycerol + proton + Hexadecanoate (n-C16:0)  (cytosol)
   Genes: WP_000487668.1 or WEA_RS05210

176. Lysophospholipase L1 (2-acylglycerophosphoglycerol, n-C16:1) (LPLIPAL1G161), EC 3.1.1.5
   1-Acyl-sn-glycero-3-phosphoglycerol (n-C16:1) + Water => Glycerophosphoglycerol + proton + Hexadecenoate (n-C16:1)  (cytosol)
   Genes: WEA_RS05210 or WP_000487668.1

177. Lysophospholipase L1 (2-acylglycerophosphoglycerol, n-C18:0) (LPLIPAL1G180), EC 3.1.1.5
   1-Acyl-sn-glycero-3-phosphoglycerol (n-C18:0) + Water => Glycerophosphoglycerol + proton + octadecanoate (n-C18:0)  (cytosol)
   Genes: WP_000487668.1 or WEA_RS05210

178. Lysophospholipase L1 (2-acylglycerophosphoglycerol, n-C18:1) (LPLIPAL1G181), EC 3.1.1.5
   1-Acyl-sn-glycero-3-phosphoglycerol (n-C18:1) + Water => Glycerophosphoglycerol + proton + octadecenoate (n-C18:1)  (cytosol)
   Genes: WP_000487668.1 or WEA_RS05210

179. Lysophospholipase L2 (2-acylglycerophosphotidate, n-C12:0) (LPLIPAL2A120), EC 3.1.1.5
   2-dodecanoyl-sn-glycerol 3-phosphate + Water => laurate + Glycerol 3-phosphate + 2 proton  (cytosol)
   Genes: WP_000487668.1 or WEA_RS05210

180. Lysophospholipase L2 (2-acylglycerophosphotidate, n-C14:0) (LPLIPAL2A140), EC 3.1.1.5
   2-tetradecanoyl-sn-glycerol 3-phosphate + Water => Glycerol 3-phosphate + 2 proton + tetradecanoate (n-C14:0)  (cytosol)
   Genes: WP_000487668.1 or WEA_RS05210

181. Lysophospholipase L2 (2-acylglycerophosphotidate, n-C14:1) (LPLIPAL2A141), EC 3.1.1.5
   2-tetradec-7-enoyl-sn-glycerol 3-phosphate + Water => Glycerol 3-phosphate + 2 proton + tetradecenoate (n-C14:1)  (cytosol)
   Genes: WEA_RS05210 or WP_000487668.1

182. Lysophospholipase L2 (2-acylglycerophosphotidate, n-C16:0) (LPLIPAL2A160), EC 3.1.1.5
   2-hexadecanoyl-sn-glycerol 3-phosphate + Water => Glycerol 3-phosphate + 2 proton + Hexadecanoate (n-C16:0)  (cytosol)
   Genes: WEA_RS05210 or WP_000487668.1

183. Lysophospholipase L2 (2-acylglycerophosphotidate, n-C16:1) (LPLIPAL2A161), EC 3.1.1.5
   2-hexadec-9-enoyl-sn-glycerol 3-phosphate + Water => Glycerol 3-phosphate + 2 proton + Hexadecenoate (n-C16:1)  (cytosol)
   Genes: WEA_RS05210 or WP_000487668.1

184. Lysophospholipase L2 (2-acylglycerophosphotidate, n-C18:0) (LPLIPAL2A180), EC 3.1.1.5
   2-octadecanoyl-sn-glycerol 3-phosphate + Water => Glycerol 3-phosphate + 2 proton + octadecanoate (n-C18:0)  (cytosol)
   Genes: WEA_RS05210 or WP_000487668.1

185. Lysophospholipase L2 (2-acylglycerophosphotidate, n-C18:1) (LPLIPAL2A181), EC 3.1.1.5
   2-octadec-11-enoyl-sn-glycerol 3-phosphate + Water => Glycerol 3-phosphate + 2 proton + octadecenoate (n-C18:1)  (cytosol)
   Genes: WEA_RS05210 or WP_000487668.1

186. Lysophospholipase L2 (2-acylglycerophosphoethanolamine, n-C12:0) (LPLIPAL2E120), EC 3.1.1.5
   2-Acyl-sn-glycero-3-phosphoethanolamine (n-C12:0) + Water => laurate + sn-Glycero-3-phosphoethanolamine + proton  (cytosol)
   Genes: WEA_RS05210 or WP_000487668.1

187. Lysophospholipase L2 (2-acylglycerophosphoethanolamine, n-C14:0) (LPLIPAL2E140), EC 3.1.1.5
   2-Acyl-sn-glycero-3-phosphoethanolamine (n-C14:0) + Water => sn-Glycero-3-phosphoethanolamine + proton + tetradecanoate (n-C14:0)  (cytosol)
   Genes: WP_000487668.1 or WEA_RS05210

188. Lysophospholipase L2 (2-acylglycerophosphoethanolamine, n-C14:1) (LPLIPAL2E141), EC 3.1.1.5
   2-Acyl-sn-glycero-3-phosphoethanolamine (n-C14:1) + Water => sn-Glycero-3-phosphoethanolamine + proton + tetradecenoate (n-C14:1)  (cytosol)
   Genes: WP_000487668.1 or WEA_RS05210

189. Lysophospholipase L2 (2-acylglycerophosphoethanolamine, n-C16:0) (LPLIPAL2E160), EC 3.1.1.5
   2-Acyl-sn-glycero-3-phosphoethanolamine (n-C16:0) + Water => sn-Glycero-3-phosphoethanolamine + proton + Hexadecanoate (n-C16:0)  (cytosol)
   Genes: WEA_RS05210 or WP_000487668.1

190. Lysophospholipase L2 (2-acylglycerophosphoethanolamine, n-C16:1) (LPLIPAL2E161), EC 3.1.1.5
   2-Acyl-sn-glycero-3-phosphoethanolamine (n-C16:1) + Water => sn-Glycero-3-phosphoethanolamine + proton + Hexadecenoate (n-C16:1)  (cytosol)
   Genes: WEA_RS05210 or WP_000487668.1

191. Lysophospholipase L2 (2-acylglycerophosphoethanolamine, n-C18:0) (LPLIPAL2E180), EC 3.1.1.5
   2-Acyl-sn-glycero-3-phosphoethanolamine (n-C18:0) + Water => sn-Glycero-3-phosphoethanolamine + proton + octadecanoate (n-C18:0)  (cytosol)
   Genes: WEA_RS05210 or WP_000487668.1

192. Lysophospholipase L2 (2-acylglycerophosphoethanolamine, n-C18:1) (LPLIPAL2E181), EC 3.1.1.5
   2-Acyl-sn-glycero-3-phosphoethanolamine (n-C18:1) + Water => sn-Glycero-3-phosphoethanolamine + proton + octadecenoate (n-C18:1)  (cytosol)
   Genes: WP_000487668.1 or WEA_RS05210

193. Lysophospholipase L2 (2-acylglycerophosphoglycerol, n-C12:0) (LPLIPAL2G120), EC 3.1.1.5
   2-Acyl-sn-glycero-3-phosphoglycerol (n-C12:0) + Water => laurate + Glycerophosphoglycerol + proton  (cytosol)
   Genes: WEA_RS05210 or WP_000487668.1

194. Lysophospholipase L2 (2-acylglycerophosphoglycerol, n-C14:0) (LPLIPAL2G140), EC 3.1.1.5
   2-Acyl-sn-glycero-3-phosphoglycerol (n-C14:0) + Water => Glycerophosphoglycerol + proton + tetradecanoate (n-C14:0)  (cytosol)
   Genes: WP_000487668.1 or WEA_RS05210

195. Lysophospholipase L2 (2-acylglycerophosphoglycerol, n-C14:1) (LPLIPAL2G141), EC 3.1.1.5
   2-Acyl-sn-glycero-3-phosphoglycerol (n-C14:1) + Water => Glycerophosphoglycerol + proton + tetradecenoate (n-C14:1)  (cytosol)
   Genes: WP_000487668.1 or WEA_RS05210

196. Lysophospholipase L2 (2-acylglycerophosphoglycerol, n-C16:0) (LPLIPAL2G160), EC 3.1.1.5
   2-Acyl-sn-glycero-3-phosphoglycerol (n-C16:0) + Water => Glycerophosphoglycerol + proton + Hexadecanoate (n-C16:0)  (cytosol)
   Genes: WEA_RS05210 or WP_000487668.1

197. Lysophospholipase L2 (2-acylglycerophosphoglycerol, n-C16:1) (LPLIPAL2G161), EC 3.1.1.5
   2-Acyl-sn-glycero-3-phosphoglycerol (n-C16:1) + Water => Glycerophosphoglycerol + proton + Hexadecenoate (n-C16:1)  (cytosol)
   Genes: WP_000487668.1 or WEA_RS05210

198. Lysophospholipase L2 (2-acylglycerophosphoglycerol, n-C18:0) (LPLIPAL2G180), EC 3.1.1.5
   2-Acyl-sn-glycero-3-phosphoglycerol (n-C18:0) + Water => Glycerophosphoglycerol + proton + octadecanoate (n-C18:0)  (cytosol)
   Genes: WEA_RS05210 or WP_000487668.1

199. Lysophospholipase L2 (2-acylglycerophosphoglycerol, n-C18:1) (LPLIPAL2G181), EC 3.1.1.5
   2-Acyl-sn-glycero-3-phosphoglycerol (n-C18:1) + Water => Glycerophosphoglycerol + proton + octadecenoate (n-C18:1)  (cytosol)
   Genes: WP_000487668.1 or WEA_RS05210

200. Serine-phosphoethanolamine ethanolaminephosphohydrolase (SERPEAPH)
   Water + Serine phosphoethanolamine <=> O-phosphonatoethanaminium(1-) + proton + L-serine  (cytosol)
   Genes: WEA_RS09195 or WEA_RS00595

201. Phosphoethanolamine Cytidyltransferase (PETHCT), EC 2.7.7.14
   CTP + O-phosphonatoethanaminium(1-) + proton => CDP-ethanolamine(1-) + Diphosphate  (cytosol)
   Genes: WEA_RS21825

202. Alkyl Acylglycerol Phosphoethanolamine Transferase (AGLPET)
   1-alkyl 2-acylglycerol + CDP-ethanolamine(1-) + proton => 1-alkyl 2-acylglycerol 3-phosphoethanolamine + CMP + Water  (cytosol)
   Genes: WEA_RS01225 or WP_000964131.1

203. S-Adenosyl-L-Methionine:Ethanolamine-Phosphate N-Methyltransferase (r0480), EC 2.1.1.103
   S-Adenosyl-L-methionine + O-phosphonatoethanaminium(1-) <=> N-methylethanolaminium phosphate(1-) + S-Adenosyl-L-homocysteine + proton  (cytosol)
   Genes: WP_000139098.1

204. CTP:N-methylethanolamine-phosphate cytidylyltransferase (MEAPCT)
   N-methylethanolaminium phosphate(1-) + CTP + proton <=> CDP-N-methylethanolamine + Diphosphate  (cytosol)
   Genes: WP_000246149.1 or WEA_RS11075